Oscillatoria-nigro-viridis (paromita98/RECONSTRUCTION-OF-GENOME-SCALE-METABOLIC-MODEL): PWY-8148
Organism: an organism or community that the file does not name
6 reactions and 2 genes.

1. ATP:NAD+ 2'-phosphotransferase, EC 2.7.1.23
   ATP + NAD => H+ + ADP + NADP  (cytosol)
   Genes: NC_019729_1_443612_442704 or NC_019729_1_498710_499624

2. NAD kinase (GTP), EC 2.7.1.23
   NAD + GTP => H+ + NADP + GDP  (cytosol)
   Genes: NC_019729_1_443612_442704 or NC_019729_1_498710_499624

3. NAD kinase (dATP), EC 2.7.1.23
   NAD + dATP => H+ + NADP + dADP  (cytosol)
   Genes: NC_019729_1_443612_442704 or NC_019729_1_498710_499624

4. NAD kinase (dGTP), EC 2.7.1.23
   NAD + dGTP => H+ + NADP + dGDP  (cytosol)
   Genes: NC_019729_1_443612_442704 or NC_019729_1_498710_499624

5. NAD kinase (dCTP), EC 2.7.1.23
   NAD + dCTP => H+ + NADP + dCDP  (cytosol)
   Genes: NC_019729_1_443612_442704 or NC_019729_1_498710_499624

6. NAD kinase (dTTP), EC 2.7.1.23
   NAD + TTP => H+ + NADP + dTDP  (cytosol)
   Genes: NC_019729_1_443612_442704 or NC_019729_1_498710_499624